Steroid biosynthesis in Saccharomyces cerevisiae S288C
Subsystem of The Consensus Genome-Scale Metabolic Model of Yeast (hongzhonglu/digital_cell_course), a genome-scale metabolic model of Saccharomyces cerevisiae S288C. It holds 18 reactions and 14 genes.

1. acyl-CoA:sterol acyltransferase (oleoyl-CoA:ergosterol), ER membrane, EC 2.3.1.26
   oleoyl-CoA + ergosterol => CoA + ergosteryl oleate  (endoplasmic reticulum membrane)
   Genes: ARE1 [YCR048W] or ARE2 [YNR019W]
   Evidence: PMID 10672016
   MetaNetX MNXR119161
   Note: rxnDirection curated (PR #227)

2. C-5 sterol desaturase, EC 1.14.19.20
   episterol + H+ + NADPH + oxygen => ergosta-5,7,24(28)-trien-3beta-ol + 2 H2O + NADP(+)  (cytoplasm)
   Genes: ERG3 [YLR056W]
   MetaNetX MNXR126641

3. C-3 sterol dehydrogenase, EC 1.1.1.170
   NADP(+) + zymosterol intermediate 1c => CO2 + NADPH + zymosterol intermediate 2  (cytoplasm)
   Genes: ERG26 [YGL001C]
   Evidence: PMID 22194828
   Note: model.S(601,210) curated (PR #222)

4. C-3 sterol keto reductase (zymosterol), EC 1.1.1.270
   H+ + NADPH + zymosterol intermediate 2 => NADP(+) + zymosterol  (cytoplasm)
   Genes: ERG27 [YLR100W]
   MetaNetX MNXR123719

5. S-adenosyl-methionine delta-24-sterol-c-methyltransferase, EC 2.1.1.41
   S-adenosyl-L-methionine + zymosterol => fecosterol + H+ + S-adenosyl-L-homocysteine  (cytoplasm)
   Genes: ERG6 [YML008C]
   KEGG R04427; MetaNetX MNXR104270

6. cholestenol delta-isomerase, lumped reaction
   oxygen + S-adenosyl-L-methionine + zymosterol => ergosta-5,7,22,24(28)-tetraen-3beta-ol + H+ + 2 H2O + S-adenosyl-L-homocysteine  (cytoplasm)
   MetaNetX MNXR96688

7. C-s24 sterol reductase, EC 1.3.1.71
   ergosta-5,7,22,24(28)-tetraen-3beta-ol + H+ + NADPH => ergosterol + NADP(+)  (endoplasmic reticulum)
   Genes: ERG4 [YGL012W]
   KEGG R05641; MetaNetX MNXR96407

8. lanosterol synthase, EC 5.4.99.7
   (S)-2,3-epoxysqualene => lanosterol  (cytoplasm)
   Genes: ERG7 [YHR072W]
   KEGG R03199; MetaNetX MNXR101117

9. cytochrome P450 lanosterol 14-alpha-demethylase (NADP), EC 1.14.13.70, 1.6.2.4
   2 H+ + lanosterol + 3 NADPH + 3 oxygen => 4,4-dimethyl-5alpha-cholesta-8,14,24-trien-3beta-ol + formate + 4 H2O + 3 NADP(+)  (cytoplasm)
   Genes: ERG11 [YHR007C] and NCP1 [YHR042W]
   Evidence: PMID 10622712
   KEGG R05640; MetaNetX MNXR109729

10. C-14 sterol reductase, EC 1.3.1.70
   4,4-dimethyl-5alpha-cholesta-8,14,24-trien-3beta-ol + H+ + NADPH => 14-demethyllanosterol + NADP(+)  (cytoplasm)
   Genes: ERG24 [YNL280C]
   KEGG R05639; MetaNetX MNXR109728

11. C-4 sterol methyl oxidase (4,4-dimethylzymosterol), EC 1.14.13.72
   14-demethyllanosterol [cytoplasm] + 5 H+ [cytoplasm] + 3 oxygen [cytoplasm] + 6 Ferrocytochrome b5 [endoplasmic reticulum membrane] => 4beta-methylzymosterol-4alpha-carboxylic acid [cytoplasm] + 4 H2O [cytoplasm] + 6 Ferricytochrome b5 [endoplasmic reticulum membrane]
   Genes: ERG25 [YGR060W]
   KEGG R07509; MetaNetX MNXR111130
   Note: model.S(601,217) curated (PR #222)

12. C-3 sterol dehydrogenase (4-methylzymosterol), EC 1.1.1.170
   4beta-methylzymosterol-4alpha-carboxylic acid + NAD => 3-dehydro-4-methylzymosterol + CO2 + NADH  (cytoplasm)
   Genes: ERG26 [YGL001C]
   MetaNetX MNXR128630
   Note: model.S(601,211) curated (PR #222)

13. C-3 sterol keto reductase (4-methylzymosterol), EC 1.1.1.270
   3-dehydro-4-methylzymosterol + H+ + NADPH => 4alpha-methylzymosterol + NADP(+)  (cytoplasm)
   Genes: ERG27 [YLR100W]
   KEGG R07495; MetaNetX MNXR111123

14. C-4 methyl sterol oxidase, EC 1.14.13.72
   4alpha-methylzymosterol + H+ + NADPH + oxygen => H2O + NADP(+) + zymosterol intermediate 1a  (cytoplasm)
   Genes: ERG25 [YGR060W]
   MetaNetX MNXR128521

15. C-4 methyl sterol oxidase, EC 1.14.13.72
   H+ + NADPH + oxygen + zymosterol intermediate 1a => 2 H2O + NADP(+) + zymosterol intermediate 1b  (cytoplasm)
   Genes: ERG25 [YGR060W]
   MetaNetX MNXR128522

16. C-4 methyl sterol oxidase, EC 1.14.13.72
   NADPH + oxygen + zymosterol intermediate 1b => H2O + NADP(+) + zymosterol intermediate 1c  (cytoplasm)
   Genes: ERG25 [YGR060W]
   Evidence: PMID 22194828
   Note: model.S(601,216) curated (PR #222)

17. squalene epoxidase (NADP), EC 1.14.14.17
   H+ + NADPH + oxygen + squalene => (S)-2,3-epoxysqualene + H2O + NADP(+)  (endoplasmic reticulum)
   Genes: ERG1 [YGR175C]
   Evidence: PMID 10622712
   KEGG R02874; MetaNetX MNXR104447

18. squalene synthase, EC 2.5.1.21
   2 farnesyl diphosphate + H+ + NADPH => 2 diphosphate + NADP(+) + squalene  (cytoplasm)
   Genes: ERG9 [YHR190W]
   KEGG R06223; MetaNetX MNXR104529